Clostridium_perfringens_ATCC_13124_SEED_model (Waschina/gapseqEval): Geraniol degradation
Organism: Clostridium perfringens ATCC 13124
4 reactions and 2 genes.
The model file names no subsystems; reactions are grouped by the subsystem or pathway that their identifiers have in BiGG, VMH, KEGG or MetaCyc, so a group may be only a fragment of its pathway.

reaction | equation | compartment | EC | gene rule | PMID
rxn07875 | H2O + NAD + Geranial <=> NADH + 2 H+ + Geranic acid | cytosol_0 | 1.2.1.-, 1.2.1.86 | fig|195103.10.peg.2100 | -
3 hydroxy 3 4 methylpent 3 en 1 ylglutaryl CoA acetate lyase 7 methyl 3 oxooct 6 enoyl CoA forming | 3-Hydroxy-3-(4-methylpent-3-en-1-yl)glutaryl-CoA <=> Acetate + 7-Methyl-3-oxo-6-octenoyl-CoA | cytosol_0 | 4.1.3.26, 4.1.3.4 | fig|195103.10.peg.165 | -
rxn07876 | H2O + NAD + (R)-(+)-Citronellal <=> NADH + 2 H+ + Citronellate | cytosol_0 | 1.2.1.- | fig|195103.10.peg.2100 | -
rxn07885 | H2O + NAD + (S)-(-)-Citronellal <=> NADH + 2 H+ + Citronellate | cytosol_0 | 1.2.1.- | fig|195103.10.peg.2100 | -